# Styrene degradation - Xanthomonas citri subsp. citri Aw12879
KEGG pathway xci00643
Organism: Xanthomonas citri subsp. citri Aw12879 (Prokaryotes > Bacteria > other Gammaproteobacteria > Xanthomonas)
Genes are placed on KEGG's reference pathway by orthology. The organism may not use every step.
Class: Metabolism > Xenobiotics biodegradation and metabolism

## Reactions
- Homogentisate => 4-Maleylacetoacetate. Homogentisate + Oxygen <=> 4-Maleylacetoacetate (R02519, EC 1.13.11.5). Catalysed by homogentisate 1,2-dioxygenase: hmgA (XCAW_00865).
- 4-Maleylacetoacetate <=> 4-Fumarylacetoacetate (R03181, EC 5.2.1.2). Catalysed by maleylacetoacetate isomerase: gst (XCAW_04311).
- 4-Fumarylacetoacetate => Fumarate + Acetoacetate. Acetoacetate + Fumarate <=> 4-Fumarylacetoacetate + H2O (R01364, EC 3.7.1.2). Catalysed by fumarylacetoacetate (FAA) hydrolase: mhpD (XCAW_04312).
- Acrylic acid => Propenoyl-CoA. Acetyl-CoA + Acrylic acid <=> Acetate + Propenoyl-CoA (R05509, EC 2.8.3.12). Catalysed by glutaconate CoA-transferase, subunit A: gctA (XCAW_00771); glutaconate CoA-transferase, subunit B: gctB (XCAW_00772).
- Acrylamide => Acrylic acid. Acrylic acid + Ammonia <=> Acrylamide + H2O (R05551, EC 3.5.1.4). Catalysed by amidase: gatA (XCAW_03580).
- 2-Phenylacetamide => Phenylacetic acid. 2-Phenylacetamide + H2O <=> Phenylacetic acid + Ammonia (R02540, EC 3.5.1.4). Catalysed by amidase: gatA.
